SRR22360833_bin.5 (ParkinsonLab/Chicken_microbiome): tRNA charging
Organism: an organism or community that the file does not name
15 reactions and 14 genes.
The model file names no subsystems; reactions are grouped by the subsystem or pathway that their identifiers have in BiGG, VMH, KEGG or MetaCyc, so a group may be only a fragment of its pathway.

- ATP + L-Alanine + tRNA(Ala) <-> PPi + AMP + H+ + L-Alanyl-tRNA in the cytosol. L-Alanine:tRNA(Ala) ligase (AMP-forming) (EC 6.1.1.7), encoded by k141_51391_9498_11306.
- ATP + L-Arginine + tRNA(Arg) <-> PPi + AMP + H+ + L-Arginyl-tRNA in the cytosol. L-Arginine:tRNA(Arg) ligase (AMP-forming) (EC 6.1.1.19), encoded by k141_25612_2_1309.
- ATP + L-Asparagine + tRNA(Asn) <-> PPi + AMP + H+ + Asn-tRNA(Asn) in the cytosol. L-Asparagine:tRNA(Asn) ligase (AMP-forming) (EC 6.1.1.22), encoded by k141_152126_1459_80.
- ATP + L-Cysteine + tRNA(Cys) <-> PPi + AMP + H+ + L-Cysteinyl-tRNA(Cys) in the cytosol. L-Cysteine:tRNA(Cys) ligase (AMP-forming) (EC 6.1.1.16), encoded by k141_13659_3869_5215.
- ATP + L-Glutamine + tRNA(Gln) <-> PPi + AMP + H+ + Gln-tRNA(Gln) in the cytosol. L-Glutamine:tRNA(Gln) ligase (AMP-forming) (EC 6.1.1.18), encoded by k141_199035_3390_1744.
- ATP + L-Histidine + tRNA(His) <-> PPi + AMP + H+ + L-Histidyl-tRNA(His) in the cytosol. L-Histidine:tRNA(His) ligase (AMP-forming) (EC 6.1.1.21), encoded by k141_19597_9897_8644.
- ATP + L-Isoleucine + tRNA(Ile) -> PPi + AMP + H+ + L-Isoleucyl-tRNA(Ile) in the cytosol. L-Isoleucine:tRNA(Ile) ligase (AMP-forming) (EC 6.1.1.5), encoded by k141_204075_2341_5277.
- ATP + L-Methionine + tRNA(Met) <-> PPi + AMP + H+ + L-Methionyl-tRNA in the cytosol. L-Methionine:tRNAMet ligase (AMP-forming) (EC 6.1.1.10), encoded by k141_36155_1_1158.
- ATP + L-Proline + tRNA(Pro) <-> PPi + AMP + 2 H+ + L-Prolyl-tRNA(Pro) in the cytosol. L-Proline:tRNA(Pro) ligase (AMP-forming) (EC 6.1.1.15), encoded by k141_169768_1973_3673.
- ATP + L-Threonine + tRNA(Thr) <-> PPi + AMP + 2 H+ + L-Threonyl-tRNA(Thr) in the cytosol. L-Threonine:tRNA(Thr) ligase (AMP-forming) (EC 6.1.1.3), encoded by k141_45377_1607_12.
- ATP + L-Tryptophan + tRNA(Trp) -> PPi + AMP + H+ + L-Tryptophanyl-tRNA(Trp) in the cytosol. L-Tryptophan -tRNA(Trp) ligase (AMP-forming) (EC 6.1.1.2), encoded by k141_150386_6953_7930.
- ATP + L-Valine + tRNA(Val) <-> PPi + AMP + H+ + L-Valyl-tRNA(Val) in the cytosol. L-Valine:tRNAVal ligase (AMP-forming) (EC 6.1.1.9), encoded by k141_204075_2341_5277.
- ATP + L-Aspartate + tRNA(Asp) <-> PPi + AMP + H+ + L-Aspartyl-tRNA(Asp) in the cytosol. L-Aspartate:tRNA(Asp) ligase (AMP-forming) (EC 6.1.1.23), encoded by k141_152126_2751_1504.
- ATP + L-Glutamate + tRNA-Glu -> PPi + AMP + H+ + L-Glutamyl-tRNA-Glu in the cytosol. L-Glutamate:tRNA(Glu) ligase (AMP-forming) (EC 6.1.1.24), encoded by k141_202550_2035_488.
- ATP + L-Lysine + tRNA(Lys) <-> PPi + AMP + H+ + L-Lysine-tRNA (Lys) in the cytosol. Lysyl-tRNA synthetase (EC 6.1.1.6), encoded by k141_13901_3721_2285.